Transport, biofluid in Homo sapiens (part 1 of 78)
Subsystem of Male whole body metabolic reconstruction, Harvetta. (Digital-Metabolic-Twin-Centre/gpuGEM), a genome-scale metabolic model of Homo sapiens. It holds 19248 reactions and 3 genes.

1. Exchange of 3, 4-Dihydroxy-L-Phenylalanine (sIEC) (sIEC_EX_34dhphe[bpI]_[bp])
   L-Dopa [bpI] => L-Dopa [bp]

2. Exchange of 3, 4-Dihydroxy-L-Phenylalanine (Liver) (Liver_EX_34dhphe[bpL]_[bp])
   L-Dopa [bp] => L-Dopa [bpL]

3. Exchange of 5-Methyltetrahydrofolate (sIEC) (sIEC_EX_5mthf[bpI]_[bp])
   5-Methyltetrahydrofolic acid [bpI] => 5-Methyltetrahydrofolic acid [bp]

4. Exchange of 5-Methyltetrahydrofolate (Liver) (Liver_EX_5mthf[bpL]_[bp])
   5-Methyltetrahydrofolic acid [bp] => 5-Methyltetrahydrofolic acid [bpL]

5. exchange reaction for sulfocysteine (bpI) (from[bpI] toportal vein) (sIEC_EX_SFCYS[bpI]_[bp])
   Cysteine-S-sulfate [bpI] => Cysteine-S-sulfate [bp]

6. Exchange of Sulfocysteine (Liver) (Liver_EX_sfcys[bpL]_[bp])
   Cysteine-S-sulfate [bp] => Cysteine-S-sulfate [bpL]

7. Liver_EX_slfcys[bpL]_[bp]
   Cysteine-S-sulfate [bp] => Cysteine-S-sulfate [bpL]

8. Exchange of Adenosine (sIEC) (sIEC_EX_adn[bpI]_[bp])
   Adenosine [bpI] => Adenosine [bp]

9. Exchange of Adenosine (Liver) (Liver_EX_adn[bpL]_[bp])
   Adenosine [bp] => Adenosine [bpL]

10. Exchange of Beta-Alanine (sIEC) (sIEC_EX_ala_B[bpI]_[bp])
   beta-Alanine [bpI] => beta-Alanine [bp]

11. Exchange of Beta-Alanine (Liver) (Liver_EX_ala_B[bpL]_[bp])
   beta-Alanine [bp] => beta-Alanine [bpL]

12. Exchange of D-Alanine (sIEC) (sIEC_EX_ala_D[bpI]_[bp])
   D-Alanine [bpI] => D-Alanine [bp]

13. Exchange of D-Alanine (Liver) (Liver_EX_ala_D[bpL]_[bp])
   D-Alanine [bp] => D-Alanine [bpL]

14. Exchange of L-Alanine (sIEC) (sIEC_EX_ala_L[bpI]_[bp])
   L-Alanine [bpI] => L-Alanine [bp]

15. Exchange of L-Alanine (Liver) (Liver_EX_ala_L[bpL]_[bp])
   L-Alanine [bp] => L-Alanine [bpL]

16. Exchange of L-Arginine (sIEC) (sIEC_EX_arg_L[bpI]_[bp])
   L-Arginine [bpI] => L-Arginine [bp]

17. Exchange of L-Arginine (Liver) (Liver_EX_arg_L[bpL]_[bp])
   L-Arginine [bp] => L-Arginine [bpL]

18. Exchange of L-Ascorbate (sIEC) (sIEC_EX_ascb_L[bpI]_[bp])
   Ascorbic acid [bpI] => Ascorbic acid [bp]

19. Exchange of L-Ascorbate (Liver) (Liver_EX_ascb_L[bpL]_[bp])
   Ascorbic acid [bp] => Ascorbic acid [bpL]

20. Exchange of L-Asparagine (sIEC) (sIEC_EX_asn_L[bpI]_[bp])
   L-Asparagine [bpI] => L-Asparagine [bp]

21. Exchange of L-Asparagine (Liver) (Liver_EX_asn_L[bpL]_[bp])
   L-Asparagine [bp] => L-Asparagine [bpL]

22. Exchange of D-Aspartate (sIEC) (sIEC_EX_asp_D[bpI]_[bp])
   D-Aspartate [bpI] => D-Aspartate [bp]

23. Exchange of D-Aspartate (Liver) (Liver_EX_asp_D[bpL]_[bp])
   D-Aspartate [bp] => D-Aspartate [bpL]

24. Exchange of L-Aspartate (sIEC) (sIEC_EX_asp_L[bpI]_[bp])
   L-Aspartic acid [bpI] => L-Aspartic acid [bp]

25. Exchange of L-Aspartate (Liver) (Liver_EX_asp_L[bpL]_[bp])
   L-Aspartic acid [bp] => L-Aspartic acid [bpL]

26. Exchange of Alpha-Tocopherol (sIEC) (sIEC_EX_avite1[bpI]_[bp])
   Alpha-Tocopherol [bpI] => Alpha-Tocopherol [bp]

27. Exchange of Alpha-Tocopherol (Liver) (Liver_EX_avite1[bpL]_[bp])
   Alpha-Tocopherol [bp] => Alpha-Tocopherol [bpL]

28. Exchange of Bilirubin Beta-Diglucuronide (sIEC) (sIEC_EX_bildglcur[bpI]_[bp])
   Bilirubin diglucuronide [bpI] => Bilirubin diglucuronide [bp]

29. Exchange of Bilirubin Beta-Diglucuronide (Liver) (Liver_EX_bildglcur[bpL]_[bp])
   Bilirubin diglucuronide [bp] => Bilirubin diglucuronide [bpL]

30. Exchange of Biotin (sIEC) (sIEC_EX_btn[bpI]_[bp])
   Biotin [bpI] => Biotin [bp]

31. Exchange of Biotin (Liver) (Liver_EX_btn[bpL]_[bp])
   Biotin [bp] => Biotin [bpL]

32. Exchange of CholineExchange of CholateExchange of Choline Phosphate (sIEC) (sIEC_EX_chol[bpI]_[bp])
   Choline [bpI] => Choline [bp]

33. Exchange of CholineExchange of CholateExchange of Choline Phosphate (Liver) (Liver_EX_chol[bpL]_[bp])
   Choline [bp] => Choline [bpL]

34. Exchange of Cholate (sIEC) (sIEC_EX_cholate[bpI]_[bp])
   Cholic acid [bpI] => Cholic acid [bp]

35. Exchange of Cholate (Liver) (Liver_EX_cholate[bpL]_[bp])
   Cholic acid [bp] => Cholic acid [bpL]

36. Exchange of CholesterolExchange of Cholesterol Sulfate (sIEC) (sIEC_EX_chsterol[bpI]_[bp])
   Cholesterol [bpI] => Cholesterol [bp]

37. Exchange of CholesterolExchange of Cholesterol Sulfate (Liver) (Liver_EX_chsterol[bpL]_[bp])
   Cholesterol [bp] => Cholesterol [bpL]

38. Exchange of L-Citrulline (sIEC) (sIEC_EX_citr[bpI]_[bp])
   Citrulline [bpI] => Citrulline [bp]

39. Exchange of L-Citrulline (Liver) (Liver_EX_citr_L[bpL]_[bp])
   Citrulline [bp] => Citrulline [bpL]

40. Exchange of Carbon MonoxideExchange of Coenzyme AExchange of CortisoneExchange of Core 4 (Mucin O-Glycan)Exchange of Core 5 (Mucin O-Glycan)Exchange of Core 7 (Mucin O-Glycan)Exchange of Core 8 (Mucin O-Glycan)Exchange of Carbon DioxideExchange of CocaineEX_coprost(e) (sIEC) (sIEC_EX_co[bpI]_[bp])
   Carbon monoxide [bpI] => Carbon monoxide [bp]

41. Exchange of Carbon MonoxideExchange of Coenzyme AExchange of CortisoneExchange of Core 4 (Mucin O-Glycan)Exchange of Core 5 (Mucin O-Glycan)Exchange of Core 7 (Mucin O-Glycan)Exchange of Core 8 (Mucin O-Glycan)Exchange of Carbon DioxideExchange of CocaineEX_coprost(e) (Liver) (Liver_EX_co[bpL]_[bp])
   Carbon monoxide [bp] => Carbon monoxide [bpL]

42. Exchange of Carbon Dioxide (sIEC) (sIEC_EX_co2[bpI]_[bp])
   CO2 [bpI] => CO2 [bp]

43. Exchange of L-Carnitine (sIEC) (sIEC_EX_crn[bpI]_[bp])
   L-Carnitine [bpI] => L-Carnitine [bp]

44. Exchange of L-Carnitine (Liver) (Liver_EX_crn[bpL]_[bp])
   L-Carnitine [bp] => L-Carnitine [bpL]

45. Exchange of L-Cysteine (sIEC) (sIEC_EX_cys_L[bpI]_[bp])
   L-Cysteine [bpI] => L-Cysteine [bp]

46. Exchange of L-Cysteine (Liver) (Liver_EX_cys_L[bpL]_[bp])
   L-Cysteine [bp] => L-Cysteine [bpL]

47. Exchange of Cytidine (sIEC) (sIEC_EX_cytd[bpI]_[bp])
   Cytidine [bpI] => Cytidine [bp]

48. Exchange of Cytidine (Liver) (Liver_EX_cytd[bpL]_[bp])
   Cytidine [bp] => Cytidine [bpL]

49. Exchange of 2-Deoxyadenosine (sIEC) (sIEC_EX_dad_2[bpI]_[bp])
   Deoxyadenosine [bpI] => Deoxyadenosine [bp]

50. Exchange of 2-Deoxyadenosine (Liver) (Liver_EX_dad_2[bpL]_[bp])
   Deoxyadenosine [bp] => Deoxyadenosine [bpL]

51. Exchange of Deoxycytidine (sIEC) (sIEC_EX_dcyt[bpI]_[bp])
   Deoxycytidine [bpI] => Deoxycytidine [bp]

52. Exchange of Deoxycytidine (Liver) (Liver_EX_dcyt[bpL]_[bp])
   Deoxycytidine [bp] => Deoxycytidine [bpL]

53. Exchange of Deoxyguanosine (sIEC) (sIEC_EX_dgsn[bpI]_[bp])
   Deoxyguanosine [bpI] => Deoxyguanosine [bp]

54. Exchange of Deoxyguanosine (Liver) (Liver_EX_dgsn[bpL]_[bp])
   Deoxyguanosine [bp] => Deoxyguanosine [bpL]

55. Exchange of Dehydroascorbide (sIEC) (sIEC_EX_dhdascb[bpI]_[bp])
   Dehydroascorbic acid [bpI] => Dehydroascorbic acid [bp]

56. Exchange of Dehydroascorbide (Liver) (Liver_EX_dhdascb[bpL]_[bp])
   Dehydroascorbic acid [bp] => Dehydroascorbic acid [bpL]

57. Exchange of Deoxyinosine (sIEC) (sIEC_EX_din[bpI]_[bp])
   Deoxyinosine [bpI] => Deoxyinosine [bp]

58. Exchange of Deoxyinosine (Liver) (Liver_EX_din[bpL]_[bp])
   Deoxyinosine [bp] => Deoxyinosine [bpL]

59. Exchange of Deoxyuridine (sIEC) (sIEC_EX_duri[bpI]_[bp])
   Deoxyuridine [bpI] => Deoxyuridine [bp]

60. Exchange of Deoxyuridine (Liver) (Liver_EX_duri[bpL]_[bp])
   Deoxyuridine [bp] => Deoxyuridine [bpL]

61. Exchange of Iron (Fe3+) (sIEC) (sIEC_EX_fe3[bpI]_[bp])
   Fe3+ [bpI] => Fe3+ [bp]

62. Exchange of Iron (Fe3+) (Liver) (Liver_EX_fe3[bpL]_[bp])
   Fe3+ [bp] => Fe3+ [bpL]

63. Exchange of D-Fructose (sIEC) (sIEC_EX_fru[bpI]_[bp])
   D-Fructose [bpI] => D-Fructose [bp]

64. Exchange of D-Fructose (Liver) (Liver_EX_fru[bpL]_[bp])
   D-Fructose [bp] => D-Fructose [bpL]

65. Exchange of Gal-GlcNac-Gal Globoside (Homo Sapiens)Exchange of (Gal)3 (Glc)1 (GlcNac)1 (LFuc)1 (Cer)1Exchange of (Gal)4 (Glc)1 (GlcNac)2 (LFuc)1 (Cer)1Exchange of (Gal)6 (Glc)1 (GlcNac)3 (LFuc)2 (Cer)1Exchange of Gal-Gal-Gal-Gal-Gal-Glc-Cer (Homo Sapiens)Exchange of D-Galactosyl-N-AcylsphingosineExchange of GalactosamineExchange of D-GalactoseExchange of GalactitolExchange of Galactosyl Glucosyl Ceramide (sIEC) (sIEC_EX_gal[bpI]_[bp])
   D-Galactose [bpI] => D-Galactose [bp]

66. Exchange of Gal-GlcNac-Gal Globoside (Homo Sapiens)Exchange of (Gal)3 (Glc)1 (GlcNac)1 (LFuc)1 (Cer)1Exchange of (Gal)4 (Glc)1 (GlcNac)2 (LFuc)1 (Cer)1Exchange of (Gal)6 (Glc)1 (GlcNac)3 (LFuc)2 (Cer)1Exchange of Gal-Gal-Gal-Gal-Gal-Glc-Cer (Homo Sapiens)Exchange of D-Galactosyl-N-AcylsphingosineExchange of GalactosamineExchange of D-GalactoseExchange of GalactitolExchange of Galactosyl Glucosyl Ceramide (Liver) (Liver_EX_gal[bpL]_[bp])
   D-Galactose [bp] => D-Galactose [bpL]

67. Exchange of D-Glucosamine (sIEC) (sIEC_EX_gam[bpI]_[bp])
   Glucosamine [bpI] => Glucosamine [bp]

68. Exchange of D-Glucosamine (Liver) (Liver_EX_gam[bpL]_[bp])
   Glucosamine [bp] => Glucosamine [bpL]

69. Exchange of Glycocholate (sIEC) (sIEC_EX_gchola[bpI]_[bp])
   Glycocholic acid [bpI] => Glycocholic acid [bp]

70. Exchange of Glycocholate (Liver) (Liver_EX_gchola[bpL]_[bp])
   Glycocholic acid [bp] => Glycocholic acid [bpL]

71. Exchange of L-Glutamine (sIEC) (sIEC_EX_gln_L[bpI]_[bp])
   L-Glutamine [bpI] => L-Glutamine [bp]

72. Exchange of L-Glutamine (Liver) (Liver_EX_gln_L[bpL]_[bp])
   L-Glutamine [bp] => L-Glutamine [bpL]

73. Exchange of (S)-GlycerateExchange of Glycogen, Structure 2 (Glycogenin-1, 6-{7[1, 4-Glc], 4[1, 4-Glc]})Exchange of Glycogen, Structure 4 (Glycogenin-1, 6-{2[1, 4-Glc], [1, 4-Glc]})Exchange of Glycogen, Structure 5 (Glycogenin-2[1, 4-Glc])Exchange of GlycylglycineExchange of GlycylsarcosineExchange of D-GlyceraldehydeExchange of Glycerophosphoric AcidExchange of D-GlycerateExchange of Glycerol-2-PhosphateExchange of GlycolateExchange of GlyHisAsnExchange of GlyHisLysExchange of GlyLysCysExchange of GlyLysPheExchange of GlytyrLysExchange of GlyValHisExchange of Glycine BetaineExchange of GlycylleucineExchange of GlycylphenylalaineExchange of GlyproExchange of GlycineExchange of Glycerol (sIEC) (sIEC_EX_gly[bpI]_[bp])
   Glycine [bpI] => Glycine [bp]

74. Exchange of (S)-GlycerateExchange of Glycogen, Structure 2 (Glycogenin-1, 6-{7[1, 4-Glc], 4[1, 4-Glc]})Exchange of Glycogen, Structure 4 (Glycogenin-1, 6-{2[1, 4-Glc], [1, 4-Glc]})Exchange of Glycogen, Structure 5 (Glycogenin-2[1, 4-Glc])Exchange of GlycylglycineExchange of GlycylsarcosineExchange of D-GlyceraldehydeExchange of Glycerophosphoric AcidExchange of D-GlycerateExchange of Glycerol-2-PhosphateExchange of GlycolateExchange of GlyHisAsnExchange of GlyHisLysExchange of GlyLysCysExchange of GlyLysPheExchange of GlytyrLysExchange of GlyValHisExchange of Glycine BetaineExchange of GlycylleucineExchange of GlycylphenylalaineExchange of GlyproExchange of GlycineExchange of Glycerol (Liver) (Liver_EX_gly[bpL]_[bp])
   Glycine [bp] => Glycine [bpL]

75. Exchange of Guanosine (sIEC) (sIEC_EX_gsn[bpI]_[bp])
   Guanosine [bpI] => Guanosine [bp]

76. Exchange of Guanosine (Liver) (Liver_EX_gsn[bpL]_[bp])
   Guanosine [bp] => Guanosine [bpL]

77. Exchange of Hydrogen PeroxideExchange of HyaluronanExchange of Hyaluronan Biosynthesis, Precursor 1Exchange of BicarbonateExchange of Hexadecanoate (N-C16:0)Exchange of Hexadecenoate (N-C16:1)Exchange of 4, 17 Dihydroxy EstradiolExchange of Hexacosanoate (N-C26:0)Exchange of HistamineExchange of L-HomoserineExchange of HeptadecanoateExchange of Heparan Sulfate ProteoglycanExchange of HypotaurineExchange of L-HomocysteineExchangeExchange of Palmitoleoyl-CarnitineExchange of Heptadecanoyl Thanolamide (C17:0)Exchange of Hexadecenoyl Ethanolamide, C16:1-Ethanolamide (Delta 9)Exchange of HexadecanediocacidExchange of HomogentisateExchange of HomocarnosineExchange of HomocitrullineExchange of HexanoateExchange of HisArgCysExchange of HisArgSerExchange of HisAspExchange of HisCysCysExchange of HisGlnAlaExchange of HisGluExchange of HisGluGlnExchange of HisGlyLysExchange of HisHisLysExchange of HisLysAlaExchange of HisLysGluExchange of HisLysIleExchange of HisLysThrExchange of HisLysValExchange of HisMetExchange of HisMetGlnExchange of HisPheArgExchange of HisProLysExchange of HisTrpHisExchange of HomovanillateExchange of Hexanoate (N-C6:0)Exchange of ProtonExchange of WaterExchange of L-HistidineExchange of HypoxanthineExchange of Hexanoyl-GlycineExchange of 7, 10, 13-Hexadecatrienoic AcidExchange of Trans-Delta-2-Heptadecanoic AcidExchange of Trans-Hexadec-2-Enoyl CarnitineExchange of HDL_HsEX_hca24g(e)EX_hca6g(e)EX_hyochol(e) (sIEC) (sIEC_EX_h[bpI]_[bp])
   Hydrogen Ion [bpI] => Hydrogen Ion [bp]

78. Exchange of Hydrogen PeroxideExchange of HyaluronanExchange of Hyaluronan Biosynthesis, Precursor 1Exchange of BicarbonateExchange of Hexadecanoate (N-C16:0)Exchange of Hexadecenoate (N-C16:1)Exchange of 4, 17 Dihydroxy EstradiolExchange of Hexacosanoate (N-C26:0)Exchange of HistamineExchange of L-HomoserineExchange of HeptadecanoateExchange of Heparan Sulfate ProteoglycanExchange of HypotaurineExchange of L-HomocysteineExchangeExchange of Palmitoleoyl-CarnitineExchange of Heptadecanoyl Thanolamide (C17:0)Exchange of Hexadecenoyl Ethanolamide, C16:1-Ethanolamide (Delta 9)Exchange of HexadecanediocacidExchange of HomogentisateExchange of HomocarnosineExchange of HomocitrullineExchange of HexanoateExchange of HisArgCysExchange of HisArgSerExchange of HisAspExchange of HisCysCysExchange of HisGlnAlaExchange of HisGluExchange of HisGluGlnExchange of HisGlyLysExchange of HisHisLysExchange of HisLysAlaExchange of HisLysGluExchange of HisLysIleExchange of HisLysThrExchange of HisLysValExchange of HisMetExchange of HisMetGlnExchange of HisPheArgExchange of HisProLysExchange of HisTrpHisExchange of HomovanillateExchange of Hexanoate (N-C6:0)Exchange of ProtonExchange of WaterExchange of L-HistidineExchange of HypoxanthineExchange of Hexanoyl-GlycineExchange of 7, 10, 13-Hexadecatrienoic AcidExchange of Trans-Delta-2-Heptadecanoic AcidExchange of Trans-Hexadec-2-Enoyl CarnitineExchange of HDL_HsEX_hca24g(e)EX_hca6g(e)EX_hyochol(e) (Liver) (Liver_EX_h[bpL]_[bp])
   Hydrogen Ion [bp] => Hydrogen Ion [bpL]

79. Exchange of Hydrogen PeroxideExchange of Water (sIEC) (sIEC_EX_h2o[bpI]_[bp])
   H2O [bpI] => H2O [bp]

80. Exchange of Bicarbonate (sIEC) (sIEC_EX_hco3[bpI]_[bp])
   Hydrogen carbonate [bpI] => Hydrogen carbonate [bp]

81. Exchange of Bicarbonate (Liver) (Liver_EX_hco3[bpL]_[bp])
   Hydrogen carbonate [bp] => Hydrogen carbonate [bpL]

82. Exchange of Hexadecenoate (N-C16:1) (sIEC) (sIEC_EX_hdcea[bpI]_[bp])
   Palmitoleic acid [bpI] => Palmitoleic acid [bp]

83. Exchange of Hexadecenoate (N-C16:1) (Liver) (Liver_EX_hdcea[bpL]_[bp])
   Palmitoleic acid [bp] => Palmitoleic acid [bpL]

84. Exchange of L-Histidine (sIEC) (sIEC_EX_his_L[bpI]_[bp])
   L-Histidine [bpI] => L-Histidine [bp]

85. Exchange of L-Histidine (Liver) (Liver_EX_his_L[bpL]_[bp])
   L-Histidine [bp] => L-Histidine [bpL]

86. Exchange of L-Isoleucine (sIEC) (sIEC_EX_ile_L[bpI]_[bp])
   L-Isoleucine [bpI] => L-Isoleucine [bp]

87. Exchange of L-Isoleucine (Liver) (Liver_EX_ile_L[bpL]_[bp])
   L-Isoleucine [bp] => L-Isoleucine [bpL]

88. Exchange of Inosine (sIEC) (sIEC_EX_ins[bpI]_[bp])
   Inosine [bpI] => Inosine [bp]

89. Exchange of Inosine (Liver) (Liver_EX_ins[bpL]_[bp])
   Inosine [bp] => Inosine [bpL]

90. Exchange of Keratan Sulfate IExchange of Keratan Sulfate I, Degradation Product 1Exchange of Keratan Sulfate Ii (Core 2-Linked)Exchange of Keratan Sulfate Ii (Core 4-Linked)Exchange of Kynurenic AcidExchange of Kalium (sIEC) (sIEC_EX_k[bpI]_[bp])
   Potassium [bpI] => Potassium [bp]

91. Exchange of Keratan Sulfate IExchange of Keratan Sulfate I, Degradation Product 1Exchange of Keratan Sulfate Ii (Core 2-Linked)Exchange of Keratan Sulfate Ii (Core 4-Linked)Exchange of Kynurenic AcidExchange of Kalium (Liver) (Liver_EX_k[bpL]_[bp])
   Potassium [bp] => Potassium [bpL]

92. Exchange of L-Lactate (sIEC) (sIEC_EX_lac_L[bpI]_[bp])
   L-Lactic acid [bpI] => L-Lactic acid [bp]

93. Exchange of L-Lactate (Liver) (Liver_EX_lac_L[bpL]_[bp])
   L-Lactic acid [bp] => L-Lactic acid [bpL]

94. Exchange of L-Leucine (sIEC) (sIEC_EX_leu_L[bpI]_[bp])
   L-Leucine [bpI] => L-Leucine [bp]

95. Exchange of L-Leucine (Liver) (Liver_EX_leu_L[bpL]_[bp])
   L-Leucine [bp] => L-Leucine [bpL]

96. Exchange of LeucylleucineExchange of LeuLeuTrp (sIEC) (sIEC_EX_leuleu[bpI]_[bp])
   Leucylleucine [bpI] => Leucylleucine [bp]

97. Exchange of LeucylleucineExchange of LeuLeuTrp (Liver) (Liver_EX_leuleu[bpL]_[bp])
   Leucylleucine [bp] => Leucylleucine [bpL]

98. Exchange of Linoleic Acid (All Cis C18:2)Exchange of Linoleyl Carnitine (sIEC) (sIEC_EX_lnlc[bpI]_[bp])
   Linoleic acid [bpI] => Linoleic acid [bp]

99. Exchange of Linoleic Acid (All Cis C18:2)Exchange of Linoleyl Carnitine (Liver) (Liver_EX_lnlc[bpL]_[bp])
   Linoleic acid [bp] => Linoleic acid [bpL]

100. Exchange of Alpha-Linolenic Acid (sIEC) (sIEC_EX_lnlnca[bpI]_[bp])
   Alpha-Linolenic acid [bpI] => Alpha-Linolenic acid [bp]

101. Exchange of Alpha-Linolenic Acid (Liver) (Liver_EX_lnlnca[bpL]_[bp])
   Alpha-Linolenic acid [bp] => Alpha-Linolenic acid [bpL]

102. Exchange of Gamma-Linolenic Acid (sIEC) (sIEC_EX_lnlncg[bpI]_[bp])
   Gamma-Linolenic acid [bpI] => Gamma-Linolenic acid [bp]

103. Exchange of Gamma-Linolenic Acid (Liver) (Liver_EX_lnlncg[bpL]_[bp])
   Gamma-Linolenic acid [bp] => Gamma-Linolenic acid [bpL]

104. Exchange of Lysophosphatidylcholine (sIEC) (sIEC_EX_lpchol_hs[bpI]_[bp])
   1-Acyl-Sn-Glycero-3-Phosphocholine [bpI] => 1-Acyl-Sn-Glycero-3-Phosphocholine [bp]

105. Exchange of Lysophosphatidylcholine (Liver) (Liver_EX_lpchol_hs[bpL]_[bp])
   1-Acyl-Sn-Glycero-3-Phosphocholine [bp] => 1-Acyl-Sn-Glycero-3-Phosphocholine [bpL]

106. Exchange of L-Lysine (sIEC) (sIEC_EX_lys_L[bpI]_[bp])
   L-Lysine [bpI] => L-Lysine [bp]

107. Exchange of L-Lysine (Liver) (Liver_EX_lys_L[bpL]_[bp])
   L-Lysine [bp] => L-Lysine [bpL]

108. Exchange of D-Mannose (sIEC) (sIEC_EX_man[bpI]_[bp])
   D-Mannose [bpI] => D-Mannose [bp]

109. Exchange of D-Mannose (Liver) (Liver_EX_man[bpL]_[bp])
   D-Mannose [bp] => D-Mannose [bpL]

110. Exchange of L-Methionine (sIEC) (sIEC_EX_met_L[bpI]_[bp])
   L-Methionine [bpI] => L-Methionine [bp]

111. Exchange of L-Methionine (Liver) (Liver_EX_met_L[bpL]_[bp])
   L-Methionine [bp] => L-Methionine [bpL]

112. Exchange of Sodium (sIEC) (sIEC_EX_na1[bpI]_[bp])
   Sodium [bpI] => Sodium [bp]

113. Exchange of NicotinateExchange of Acetyl-Vanilalanine (sIEC) (sIEC_EX_nac[bpI]_[bp])
   Nicotinic acid [bpI] => Nicotinic acid [bp]

114. Exchange of NicotinateExchange of Acetyl-Vanilalanine (Liver) (Liver_EX_nac[bpL]_[bp])
   Nicotinic acid [bp] => Nicotinic acid [bpL]

115. Exchange of Nicotinamide (sIEC) (sIEC_EX_ncam[bpI]_[bp])
   Niacinamide [bpI] => Niacinamide [bp]

116. Exchange of Nicotinamide (Liver) (Liver_EX_ncam[bpL]_[bp])
   Niacinamide [bp] => Niacinamide [bpL]

117. Exchange of Octadecenoate (N-C18:1) (sIEC) (sIEC_EX_ocdcea[bpI]_[bp])
   Oleic acid [bpI] => Oleic acid [bp]

118. Exchange of Octadecenoate (N-C18:1) (Liver) (Liver_EX_ocdcea[bpL]_[bp])
   Oleic acid [bp] => Oleic acid [bpL]

119. Exchange of Octanoate (N-C8:0) (sIEC) (sIEC_EX_octa[bpI]_[bp])
   Caprylic acid [bpI] => Caprylic acid [bp]

120. Exchange of Octanoate (N-C8:0) (Liver) (Liver_EX_octa[bpL]_[bp])
   Caprylic acid [bp] => Caprylic acid [bpL]

121. Exchange of OrnithineExchange of Ornithine (sIEC) (sIEC_EX_orn[bpI]_[bp])
   Ornithine [bpI] => Ornithine [bp]

122. Exchange of OrnithineExchange of Ornithine (Liver) (Liver_EX_orn[bpL]_[bp])
   Ornithine [bp] => Ornithine [bpL]

123. Exchange of Phosphatidylcholine (Homo Sapiens) (sIEC) (sIEC_EX_pchol_hs[bpI]_[bp])
   Phosphatidylcholine [bpI] => Phosphatidylcholine [bp]

124. Exchange of Phosphatidylcholine (Homo Sapiens) (Liver) (Liver_EX_pchol_hs[bpL]_[bp])
   Phosphatidylcholine [bp] => Phosphatidylcholine [bpL]

125. Exchange of L-Phenylalanine (sIEC) (sIEC_EX_phe_L[bpI]_[bp])
   L-Phenylalanine [bpI] => L-Phenylalanine [bp]

126. Exchange of L-Phenylalanine (Liver) (Liver_EX_phe_L[bpL]_[bp])
   L-Phenylalanine [bp] => L-Phenylalanine [bpL]

127. Exchange of Phylloquinone (sIEC) (sIEC_EX_phyQ[bpI]_[bp])
   Vitamin K1 [bpI] => Vitamin K1 [bp]

128. Exchange of Phylloquinone (Liver) (Liver_EX_phyQ[bpL]_[bp])
   Vitamin K1 [bp] => Vitamin K1 [bpL]

129. Exchange of Phosphate (sIEC) (sIEC_EX_pi[bpI]_[bp])
   Phosphate [bpI] => Phosphate [bp]

130. Exchange of (R)-Pantothenate (sIEC) (sIEC_EX_pnto_R[bpI]_[bp])
   Pantothenic acid [bpI] => Pantothenic acid [bp]

131. Exchange of (R)-Pantothenate (Liver) (Liver_EX_pnto_R[bpL]_[bp])
   Pantothenic acid [bp] => Pantothenic acid [bpL]

132. Exchange of L-Proline (sIEC) (sIEC_EX_pro_L[bpI]_[bp])
   L-Proline [bpI] => L-Proline [bp]

133. Exchange of L-Proline (Liver) (Liver_EX_pro_L[bpL]_[bp])
   L-Proline [bp] => L-Proline [bpL]

134. Exchange of 1, 4-Butanediammonium (sIEC) (sIEC_EX_ptrc[bpI]_[bp])
   Putrescine [bpI] => Putrescine [bp]

135. Exchange of 1, 4-Butanediammonium (Liver) (Liver_EX_ptrc[bpL]_[bp])
   Putrescine [bp] => Putrescine [bpL]

136. Exchange of Pyridoxamine (sIEC) (sIEC_EX_pydam[bpI]_[bp])
   Pyridoxamine [bpI] => Pyridoxamine [bp]

137. Exchange of Pyridoxamine (Liver) (Liver_EX_pydam[bpL]_[bp])
   Pyridoxamine [bp] => Pyridoxamine [bpL]

138. Exchange of Pyridoxal 5-PhosphateExchange of PyridoxineExchange of Pyridoxal (sIEC) (sIEC_EX_pydx[bpI]_[bp])
   Pyridoxal [bpI] => Pyridoxal [bp]

139. Exchange of Pyridoxal 5-PhosphateExchange of PyridoxineExchange of Pyridoxal (Liver) (Liver_EX_pydx[bpL]_[bp])
   Pyridoxal [bp] => Pyridoxal [bpL]

140. Exchange of Pyridoxine (sIEC) (sIEC_EX_pydxn[bpI]_[bp])
   Pyridoxine [bpI] => Pyridoxine [bp]

141. Exchange of Pyridoxine (Liver) (Liver_EX_pydxn[bpL]_[bp])
   Pyridoxine [bp] => Pyridoxine [bpL]

142. Exchange of Ubiquinol (sIEC) (sIEC_EX_q10h2[bpI]_[bp])
   QH2 [bpI] => QH2 [bp]

143. Exchange of Ubiquinol (Liver) (Liver_EX_q10h2[bpL]_[bp])
   QH2 [bp] => QH2 [bpL]

144. Exchange of RetinoateExchange of Retinoyl Glucuronide (sIEC) (sIEC_EX_retn[bpI]_[bp])
   All-trans-retinoic acid [bpI] => All-trans-retinoic acid [bp]

145. Exchange of RetinoateExchange of Retinoyl Glucuronide (Liver) (Liver_EX_retn[bpL]_[bp])
   All-trans-retinoic acid [bp] => All-trans-retinoic acid [bpL]

146. Exchange of Ribose (sIEC) (sIEC_EX_rib_D[bpI]_[bp])
   D-Ribose [bpI] => D-Ribose [bp]

147. Exchange of Ribose (Liver) (Liver_EX_rib_D[bpL]_[bp])
   D-Ribose [bp] => D-Ribose [bpL]

148. Exchange of Riboflavin (sIEC) (sIEC_EX_ribflv[bpI]_[bp])
   Riboflavin [bpI] => Riboflavin [bp]

149. Exchange of Riboflavin (Liver) (Liver_EX_ribflv[bpL]_[bp])
   Riboflavin [bp] => Riboflavin [bpL]

150. Exchange of D-Sorbitol (sIEC) (sIEC_EX_sbt_D[bpI]_[bp])
   Sorbitol [bpI] => Sorbitol [bp]

151. Exchange of D-Sorbitol (Liver) (Liver_EX_sbt_D[bpL]_[bp])
   Sorbitol [bp] => Sorbitol [bpL]

152. Exchange of L-Serine (sIEC) (sIEC_EX_ser_L[bpI]_[bp])
   L-Serine [bpI] => L-Serine [bp]

153. Exchange of L-Serine (Liver) (Liver_EX_ser_L[bpL]_[bp])
   L-Serine [bp] => L-Serine [bpL]

154. Exchange of Spermidine (sIEC) (sIEC_EX_spmd[bpI]_[bp])
   Spermidine [bpI] => Spermidine [bp]

155. Exchange of Spermidine (Liver) (Liver_EX_spmd[bpL]_[bp])
   Spermidine [bp] => Spermidine [bpL]

156. Exchange of Spermine (sIEC) (sIEC_EX_sprm[bpI]_[bp])
   Spermine [bpI] => Spermine [bp]

157. Exchange of Spermine (Liver) (Liver_EX_sprm[bpL]_[bp])
   Spermine [bp] => Spermine [bpL]

158. Exchange of Triacylglycerol (Homo Sapiens) (sIEC) (sIEC_EX_tag_hs[bpI]_[bp])
   Triglyceride [bpI] => Triglyceride [bp]

159. Exchange of Triacylglycerol (Homo Sapiens) (Liver) (Liver_EX_tag_hs[bpL]_[bp])
   Triglyceride [bp] => Triglyceride [bpL]

160. Exchange of Taurine (sIEC) (sIEC_EX_taur[bpI]_[bp])
   Taurine [bpI] => Taurine [bp]

161. Exchange of Taurine (Liver) (Liver_EX_taur[bpL]_[bp])
   Taurine [bp] => Taurine [bpL]

162. Exchange of Taurocholic Acid (sIEC) (sIEC_EX_tchola[bpI]_[bp])
   Taurocholic acid [bpI] => Taurocholic acid [bp]

163. Exchange of Taurocholic Acid (Liver) (Liver_EX_tchola[bpL]_[bp])
   Taurocholic acid [bp] => Taurocholic acid [bpL]

164. Exchange of Thiamin MonophosphateExchange of Thiamin TriphosphateExchange of Thiamin (sIEC) (sIEC_EX_thm[bpI]_[bp])
   Thiamine [bpI] => Thiamine [bp]

165. Exchange of Thiamin MonophosphateExchange of Thiamin TriphosphateExchange of Thiamin (Liver) (Liver_EX_thm[bpL]_[bp])
   Thiamine [bp] => Thiamine [bpL]

166. Exchange of L-Threonine (sIEC) (sIEC_EX_thr_L[bpI]_[bp])
   L-Threonine [bpI] => L-Threonine [bp]

167. Exchange of L-Threonine (Liver) (Liver_EX_thr_L[bpL]_[bp])
   L-Threonine [bp] => L-Threonine [bpL]

168. Exchange of L-Tryptophan (sIEC) (sIEC_EX_trp_L[bpI]_[bp])
   L-Tryptophan [bpI] => L-Tryptophan [bp]

169. Exchange of L-Tryptophan (Liver) (Liver_EX_trp_L[bpL]_[bp])
   L-Tryptophan [bp] => L-Tryptophan [bpL]

170. Exchange of L-Tyrosine (sIEC) (sIEC_EX_tyr_L[bpI]_[bp])
   L-Tyrosine [bpI] => L-Tyrosine [bp]

171. Exchange of L-Tyrosine (Liver) (Liver_EX_tyr_L[bpL]_[bp])
   L-Tyrosine [bp] => L-Tyrosine [bpL]

172. Exchange of Urea (sIEC) (sIEC_EX_urea[bpI]_[bp])
   Urea [bpI] => Urea [bp]

173. Exchange of Urea (Liver) (Liver_EX_urea[bpL]_[bp])
   Urea [bp] => Urea [bpL]

174. Exchange of Uridine (sIEC) (sIEC_EX_uri[bpI]_[bp])
   Uridine [bpI] => Uridine [bp]

175. Exchange of Uridine (Liver) (Liver_EX_uri[bpL]_[bp])
   Uridine [bp] => Uridine [bpL]

176. Exchange of L-Valine (sIEC) (sIEC_EX_val_L[bpI]_[bp])
   L-Valine [bpI] => L-Valine [bp]

177. Exchange of L-Valine (Liver) (Liver_EX_val_L[bpL]_[bp])
   L-Valine [bp] => L-Valine [bpL]

178. Exchange of Cholesterol Ester (from FullR2) (sIEC) (sIEC_EX_xolest2_hs[bpI]_[bp])
   Cholesterol Ester [bpI] => Cholesterol Ester [bp]

179. Exchange of Cholesterol Ester (from FullR2) (Liver) (Liver_EX_xolest2_hs[bpL]_[bp])
   Cholesterol Ester [bp] => Cholesterol Ester [bpL]

180. Exchange of Xylitol (sIEC) (sIEC_EX_xylt[bpI]_[bp])
   D-Xylitol [bpI] => D-Xylitol [bp]

181. Exchange of Xylitol (Liver) (Liver_EX_xylt[bpL]_[bp])
   D-Xylitol [bp] => D-Xylitol [bpL]

182. 3,4-Dihydroxy-L-phenylalanine exchange (frombloodto[e] (sIEC_EX_34dhphe(e)_[bc])
   L-Dopa [extracellular space] => L-Dopa [bc] Closed in the default model.

183. Exchange of 3, 4-Dihydroxy-L-Phenylalanine (from[e] toblood) (Liver_EX_34dhphe(e)_[bc])
   L-Dopa [extracellular space] <=> L-Dopa [bc]

184. Exchange of 3, 4-Dihydroxy-L-Phenylalanine (frombloodto[e] (Pancreas_EX_34dhphe(e)_[bc])
   L-Dopa [bc] => L-Dopa [extracellular space]

185. Exchange of 3, 4-Dihydroxy-L-Phenylalanine (from[e] toblood) (Spleen_EX_34dhphe(e)_[bc])
   L-Dopa [extracellular space] <=> L-Dopa [bc]

186. Exchange of 3, 4-Dihydroxy-L-Phenylalanine (from[e] toblood) (Muscle_EX_34dhphe(e)_[bc])
   L-Dopa [extracellular space] <=> L-Dopa [bc]

187. Exchange of 3, 4-Dihydroxy-L-Phenylalanine (from[e] toblood) (Retina_EX_34dhphe(e)_[bc])
   L-Dopa [extracellular space] <=> L-Dopa [bc]

188. Exchange of 3, 4-Dihydroxy-L-Phenylalanine (from[e] toblood) (Heart_EX_34dhphe(e)_[bc])
   L-Dopa [extracellular space] <=> L-Dopa [bc]

189. Kidney_EX_34dhphe(e)_[bc]
   L-Dopa [bc] => L-Dopa [extracellular space]

190. Exchange of 3, 4-Dihydroxy-L-Phenylalanine (from[e] toblood) (Kidney_EX_34dhphe(e)_[u])
   L-Dopa [extracellular space] => L-Dopa [compartment u]

191. 3, 4-Dihydroxy-L-Phenylalanine TransportTransport of 3, 4-Dihydroxy-L-Phenylalanine by Lat1 in Association with 4F2Hc, Across the Apical Surface of the Membranes (BBB) (BBB_34DHPHE[CSF]upt)
   L-Dopa [bc] => L-Dopa [csf]

192. 3, 4-Dihydroxy-L-Phenylalanine TransportTransport of 3, 4-Dihydroxy-L-Phenylalanine by Lat1 in Association with 4F2Hc, Across the Apical Surface of the Membranes (BBB) (BBB_34DHPHE[CSF]exp)
   L-Dopa [csf] => L-Dopa [bc]

193. Exchange of 3, 4-Dihydroxy-L-Phenylalanine (from[e] toblood) (Monocyte_EX_34dhphe(e)_[bc])
   L-Dopa [extracellular space] <=> L-Dopa [bc]

194. Colon_EX_34dhphe(e)_[bc]
   L-Dopa [bc] => L-Dopa [extracellular space]

195. Lung_EX_34dhphe(e)_[bc]
   L-Dopa [extracellular space] <=> L-Dopa [bc]

196. Skin_EX_34dhphe(e)_[bc]
   L-Dopa [extracellular space] <=> L-Dopa [bc]

197. Stomach_EX_34dhphe(e)_[bc]
   L-Dopa [extracellular space] <=> L-Dopa [bc]

198. Urinarybladder_EX_34dhphe(e)_[bc]
   L-Dopa [extracellular space] <=> L-Dopa [bc]

199. Adipocytes_EX_34dhphe(e)_[bc]
   L-Dopa [extracellular space] <=> L-Dopa [bc]

200. Gall_EX_34dhphe(e)_[bc]
   L-Dopa [bc] => L-Dopa [extracellular space]

201. Agland_EX_34dhphe(e)_[bc]
   L-Dopa [extracellular space] <=> L-Dopa [bc]

202. Thyroidgland_EX_34dhphe(e)_[bc]
   L-Dopa [extracellular space] <=> L-Dopa [bc]

203. Pthyroidgland_EX_34dhphe(e)_[bc]
   L-Dopa [extracellular space] <=> L-Dopa [bc]

204. Ovary_EX_34dhphe(e)_[bc]
   L-Dopa [extracellular space] <=> L-Dopa [bc]

205. Uterus_EX_34dhphe(e)_[bc]
   L-Dopa [extracellular space] <=> L-Dopa [bc]

206. Breast_EX_34dhphe(e)_[bc]
   L-Dopa [extracellular space] <=> L-Dopa [bc]

207. Cervix_EX_34dhphe(e)_[bc]
   L-Dopa [extracellular space] <=> L-Dopa [bc]

208. Bcells_EX_34dhphe(e)_[bc]
   L-Dopa [extracellular space] <=> L-Dopa [bc]

209. CD4Tcells_EX_34dhphe(e)_[bc]
   L-Dopa [extracellular space] <=> L-Dopa [bc]

210. Nkcells_EX_34dhphe(e)_[bc]
   L-Dopa [extracellular space] <=> L-Dopa [bc]

211. Platelet_EX_34dhphe(e)_[bc]
   L-Dopa [extracellular space] <=> L-Dopa [bc]

212. RBC_EX_34dhphe(e)_[bc]
   L-Dopa [extracellular space] <=> L-Dopa [bc]

213. Brain_EX_34dhphe(e)_[csf]
   L-Dopa [extracellular space] <=> L-Dopa [csf]

214. Scord_EX_34dhphe(e)_[csf]
   L-Dopa [extracellular space] <=> L-Dopa [csf]

215. Adenosine exchange (frombloodto[e] (sIEC_EX_adn(e)_[bc])
   Adenosine [extracellular space] => Adenosine [bc] Closed in the default model.

216. Exchange of Adenosine (from[e] toblood) (Liver_EX_adn(e)_[bc])
   Adenosine [extracellular space] <=> Adenosine [bc]

217. Exchange of Adenosine (frombloodto[e] (Gall_EX_adn(e)_[bc])
   Adenosine [bc] => Adenosine [extracellular space]

218. Exchange of Adenosine (frombloodto[e] (Pancreas_EX_adn(e)_[bc])
   Adenosine [bc] => Adenosine [extracellular space]

219. Exchange of Adenosine (frombloodto[e] (Kidney_EX_adn(e)_[bc])
   Adenosine [bc] => Adenosine [extracellular space]

220. Exchange of Adenosine (from[e] toblood) (Kidney_EX_adn(e)_[u])
   Adenosine [extracellular space] => Adenosine [compartment u]

221. Exchange of Adenosine (from[e] toblood) (Spleen_EX_adn(e)_[bc])
   Adenosine [extracellular space] <=> Adenosine [bc]

222. Exchange of Adenosine (from[e] toblood) (Lung_EX_adn(e)_[bc])
   Adenosine [extracellular space] <=> Adenosine [bc]

223. Exchange of Adenosine (from[e] toblood) (Muscle_EX_adn(e)_[bc])
   Adenosine [extracellular space] <=> Adenosine [bc]

224. Exchange of Adenosine (from[e] toblood) (Skin_EX_adn(e)_[bc])
   Adenosine [extracellular space] <=> Adenosine [bc]

225. Exchange of Adenosine (from[e] toblood) (Adipocytes_EX_adn(e)_[bc])
   Adenosine [extracellular space] <=> Adenosine [bc]

226. Exchange of Adenosine (from[e] toblood) (Retina_EX_adn(e)_[bc])
   Adenosine [extracellular space] <=> Adenosine [bc]

227. Exchange of Adenosine (from[e] toblood) (Heart_EX_adn(e)_[bc])
   Adenosine [extracellular space] <=> Adenosine [bc]

228. Exchange of Adenosine (from[e] toblood) (Agland_EX_adn(e)_[bc])
   Adenosine [extracellular space] <=> Adenosine [bc]

229. Exchange of Adenosine (from[e] toblood) (Urinarybladder_EX_adn(e)_[bc])
   Adenosine [extracellular space] <=> Adenosine [bc]

230. Exchange of Adenosine (from[e] toblood) (Pthyroidgland_EX_adn(e)_[bc])
   Adenosine [extracellular space] <=> Adenosine [bc]

231. Exchange of Adenosine (from[e] toblood) (Stomach_EX_adn(e)_[bc])
   Adenosine [extracellular space] <=> Adenosine [bc]

232. Exchange of Adenosine (from[e] toblood) (Ovary_EX_adn(e)_[bc])
   Adenosine [extracellular space] <=> Adenosine [bc]

233. Exchange of Adenosine (from[e] toblood) (Uterus_EX_adn(e)_[bc])
   Adenosine [extracellular space] <=> Adenosine [bc]

234. Exchange of Adenosine (from[e] toblood) (Breast_EX_adn(e)_[bc])
   Adenosine [extracellular space] <=> Adenosine [bc]

235. Exchange of Adenosine (from[e] toblood) (Cervix_EX_adn(e)_[bc])
   Adenosine [extracellular space] <=> Adenosine [bc]

236. Exchange of Adenosine (from[e] toblood) (Bcells_EX_adn(e)_[bc])
   Adenosine [extracellular space] <=> Adenosine [bc]

237. Exchange of Adenosine (from[e] toblood) (CD4Tcells_EX_adn(e)_[bc])
   Adenosine [extracellular space] <=> Adenosine [bc]

238. Exchange of Adenosine (from[e] toblood) (Nkcells_EX_adn(e)_[bc])
   Adenosine [extracellular space] <=> Adenosine [bc]

239. Exchange of Adenosine (from[e] toblood) (Monocyte_EX_adn(e)_[bc])
   Adenosine [extracellular space] <=> Adenosine [bc]

240. Exchange of Adenosine (from[e] toblood) (Platelet_EX_adn(e)_[bc])
   Adenosine [extracellular space] <=> Adenosine [bc]

241. Exchange of Adenosine (from[e] toblood) (RBC_EX_adn(e)_[bc])
   Adenosine [extracellular space] <=> Adenosine [bc]

242. Adenylate CyclaseAdenosine Kinase, MitochondrialAdenosine Faciliated Transport in CytosolAdenosine Transport (Na/Adn Symport)Adenosine Faciliated Transport from LysosomeAdenosine Faciliated Transport in MitochondriaAdenosine KinaseAdenosine KinaseAdenosine Transport (1:2 Na/Adn Symport)Adenosine Transport Cnt3Adenosine Kinase (BBB) (BBB_ADN[CSF]upt)
   Adenosine [bc] => Adenosine [csf]

243. Exchange of Adenosine (from[e] tocerebrospinal fluid) (Brain_EX_adn(e)_[csf])
   Adenosine [extracellular space] <=> Adenosine [csf]

244. Adenylate CyclaseAdenosine Kinase, MitochondrialAdenosine Faciliated Transport in CytosolAdenosine Transport (Na/Adn Symport)Adenosine Faciliated Transport from LysosomeAdenosine Faciliated Transport in MitochondriaAdenosine KinaseAdenosine KinaseAdenosine Transport (1:2 Na/Adn Symport)Adenosine Transport Cnt3Adenosine Kinase (BBB) (BBB_ADN[CSF]exp)
   Adenosine [csf] => Adenosine [bc]

245. Exchange of Adenosine (from[e] toblood) (Thyroidgland_EX_adn(e)_[bc])
   Adenosine [extracellular space] <=> Adenosine [bc]

246. Colon_EX_adn(e)_[bc]
   Adenosine [bc] => Adenosine [extracellular space]

247. Scord_EX_adn(e)_[csf]
   Adenosine [extracellular space] <=> Adenosine [csf]

248. beta-Alanine exchange (frombloodto[e] (sIEC_EX_ala_B(e)_[bc])
   beta-Alanine [extracellular space] => beta-Alanine [bc] Closed in the default model.

249. Exchange of Beta-Alanine (from[e] toblood) (Liver_EX_ala_B(e)_[bc])
   beta-Alanine [extracellular space] <=> beta-Alanine [bc]

250. Exchange of Beta-Alanine (frombloodto[e] (Pancreas_EX_ala_B(e)_[bc])
   beta-Alanine [bc] => beta-Alanine [extracellular space]

251. Exchange of Beta-Alanine (from[e] toblood) (Lung_EX_ala_B(e)_[bc])
   beta-Alanine [extracellular space] <=> beta-Alanine [bc]

252. Exchange of Beta-Alanine (from[e] toblood) (Muscle_EX_ala_B(e)_[bc])
   beta-Alanine [extracellular space] <=> beta-Alanine [bc]

253. Exchange of Beta-Alanine (from[e] toblood) (Heart_EX_ala_B(e)_[bc])
   beta-Alanine [extracellular space] <=> beta-Alanine [bc]

254. Kidney_EX_ala_B(e)_[bc]
   beta-Alanine [bc] => beta-Alanine [extracellular space]

255. Exchange of Beta-Alanine (from[e] toblood) (Kidney_EX_ala_B(e)_[u])
   beta-Alanine [extracellular space] => beta-Alanine [compartment u]

256. BBB_ALA_B[CSF]upt
   beta-Alanine [bc] => beta-Alanine [csf]

257. Export ofala_B[csf] from CSF to blood via lyymph (BBB_ALA_B[CSF]exp)
   beta-Alanine [csf] => beta-Alanine [bc]

258. Exchange of Beta-Alanine (from[e] toblood) (Spleen_EX_ala_B(e)_[bc])
   beta-Alanine [extracellular space] <=> beta-Alanine [bc]

259. Exchange of Beta-Alanine (from[e] toblood) (Retina_EX_ala_B(e)_[bc])
   beta-Alanine [extracellular space] <=> beta-Alanine [bc]

260. Exchange of Beta-Alanine (from[e] toblood) (Breast_EX_ala_B(e)_[bc])
   beta-Alanine [extracellular space] <=> beta-Alanine [bc]

261. Exchange of Beta-Alanine (from[e] toblood) (Cervix_EX_ala_B(e)_[bc])
   beta-Alanine [extracellular space] <=> beta-Alanine [bc]

262. Exchange of Beta-Alanine (from[e] toblood) (Bcells_EX_ala_B(e)_[bc])
   beta-Alanine [extracellular space] <=> beta-Alanine [bc]

263. Brain_EX_ala_B(e)_[csf]
   beta-Alanine [extracellular space] <=> beta-Alanine [csf]

264. D-Alanine exchange (frombloodto[e] (sIEC_EX_ala_D(e)_[bc])
   D-Alanine [extracellular space] => D-Alanine [bc] Closed in the default model.

265. Exchange of D-Alanine (from[e] toblood) (Liver_EX_ala_D(e)_[bc])
   D-Alanine [extracellular space] <=> D-Alanine [bc]

266. Exchange of D-Alanine (from[e] toblood) (Lung_EX_ala_D(e)_[bc])
   D-Alanine [extracellular space] <=> D-Alanine [bc]

267. Exchange of D-Alanine (from[e] toblood) (Muscle_EX_ala_D(e)_[bc])
   D-Alanine [extracellular space] <=> D-Alanine [bc]

268. Exchange of D-Alanine (from[e] toblood) (Skin_EX_ala_D(e)_[bc])
   D-Alanine [extracellular space] <=> D-Alanine [bc]

269. Exchange of D-Alanine (from[e] toblood) (Retina_EX_ala_D(e)_[bc])
   D-Alanine [extracellular space] <=> D-Alanine [bc]

270. Exchange of D-Alanine (from[e] toblood) (Heart_EX_ala_D(e)_[bc])
   D-Alanine [extracellular space] <=> D-Alanine [bc]

271. Exchange of D-Alanine (from[e] toblood) (Agland_EX_ala_D(e)_[bc])
   D-Alanine [extracellular space] <=> D-Alanine [bc]

272. Exchange of D-Alanine (from[e] toblood) (Urinarybladder_EX_ala_D(e)_[bc])
   D-Alanine [extracellular space] <=> D-Alanine [bc]

273. Exchange of D-Alanine (from[e] toblood) (Thyroidgland_EX_ala_D(e)_[bc])
   D-Alanine [extracellular space] <=> D-Alanine [bc]

274. Exchange of D-Alanine (from[e] toblood) (Pthyroidgland_EX_ala_D(e)_[bc])
   D-Alanine [extracellular space] <=> D-Alanine [bc]

275. Exchange of D-Alanine (from[e] toblood) (Stomach_EX_ala_D(e)_[bc])
   D-Alanine [extracellular space] <=> D-Alanine [bc]

276. Exchange of D-Alanine (from[e] toblood) (Ovary_EX_ala_D(e)_[bc])
   D-Alanine [extracellular space] <=> D-Alanine [bc]

277. Exchange of D-Alanine (from[e] toblood) (Uterus_EX_ala_D(e)_[bc])
   D-Alanine [extracellular space] <=> D-Alanine [bc]